# Metabolic pathways - Candidatus Uabimicrobium helgolandensis (part 4 of 6)
KEGG pathway uhl01100
Organism: Candidatus Uabimicrobium helgolandensis (Prokaryotes > Bacteria > Planctomycetota > Uabimicrobium)
Genes are placed on KEGG's reference pathway by orthology. The organism may not use every step.

[Further reactions]
(-)-threo-Iso(homo)3-citrate <=> 2-Oxosuberate. (-)-threo-Iso(homo)3-citrate + NAD+ <=> 2-Oxosuberate + CO2 + NADH + H+ (R08215, EC 1.1.1.-). Catalysed by methanogen homoisocitrate dehydrogenase: UABHE_005674.
(2S)-Ethylmalonyl-CoA <=> (2R)-Ethylmalonyl-CoA (R09979, EC 5.1.99.1). Catalysed by methylmalonyl-CoA/ethylmalonyl-CoA epimerase: mce.
2-Oxoglutarate <=> L-Glutamate. L-Glutamate + NADP+ + H2O <=> 2-Oxoglutarate + Ammonia + NADPH + H+ (R00248, EC 1.4.1.13, 1.4.1.4). Catalysed by glutamate dehydrogenase (NADP+): gdhA (UABHE_003243); glutamate synthase (NADPH) small chain: UABHE_004153.
D-Erythrose 4-phosphate + Glycerone phosphate <=> Sedoheptulose 1,7-bisphosphate. Sedoheptulose 1,7-bisphosphate <=> Glycerone phosphate + D-Erythrose 4-phosphate (R01829, EC 4.1.2.13). Catalysed by fructose-bisphosphate aldolase, class I: UABHE_002359.
5-Methylthio-D-ribose <=> S-Methyl-5-thio-D-ribose 1-phosphate. ATP + 5-Methylthio-D-ribose <=> ADP + S-Methyl-5-thio-D-ribose 1-phosphate (R04143, EC 2.7.1.100). Catalysed by 5-methylthioribose kinase: UABHE_005208.
S-Methyl-5-thio-D-ribose 1-phosphate <=> S-Methyl-5-thio-D-ribulose 1-phosphate (R04420, EC 5.3.1.23). Catalysed by methylthioribose-1-phosphate isomerase: mtnA (UABHE_001824).
5-Phosphoribosylamine <=> 5'-Phosphoribosylglycinamide. ATP + 5-Phosphoribosylamine + Glycine <=> ADP + Orthophosphate + 5'-Phosphoribosylglycinamide (R04144, EC 6.3.4.13). Catalysed by phosphoribosylamine---glycine ligase: UABHE_006572.
1-(5'-Phosphoribosyl)-5-amino-4-(N-succinocarboxamide)-imidazole <=> 1-(5'-Phosphoribosyl)-5-amino-4-imidazolecarboxamide. 1-(5'-Phosphoribosyl)-5-amino-4-(N-succinocarboxamide)-imidazole <=> Fumarate + 1-(5'-Phosphoribosyl)-5-amino-4-imidazolecarboxamide (R04559, EC 4.3.2.2). Catalysed by adenylosuccinate lyase: UABHE_005495.
Pyruvate <=> (S)-2-Acetolactate. (S)-2-Acetolactate + CO2 <=> 2 Pyruvate (R00226, EC 2.2.1.6). Catalysed by acetolactate synthase I/II/III large subunit: UABHE_002092, UABHE_004963.
2-Oxobutanoate <=> (S)-2-Aceto-2-hydroxybutanoate. Pyruvate + 2-Oxobutanoate <=> (S)-2-Aceto-2-hydroxybutanoate + CO2 (R08648, EC 2.2.1.6). Catalysed by acetolactate synthase I/II/III large subunit: UABHE_002092, UABHE_004963.
(S)-3-Methyl-2-oxopentanoic acid <=> L-Isoleucine. L-Isoleucine + 2-Oxoglutarate <=> (S)-3-Methyl-2-oxopentanoic acid + L-Glutamate (R02199, EC 2.6.1.42). Catalysed by branched-chain amino acid aminotransferase: UABHE_005418.
(S)-2-Hydroxyglutarate <=> 2-Oxoglutarate. (S)-2-Hydroxyglutarate + Quinone <=> 2-Oxoglutarate + Hydroquinone (R12217, EC 1.1.5.13). Catalysed by (S)-2-hydroxyglutarate dehydrogenase: lhgO (UABHE_001547).
Glutaryl-CoA <=> Crotonoyl-CoA. Glutaryl-CoA + Electron-transferring flavoprotein <=> Crotonoyl-CoA + Reduced electron-transferring flavoprotein + CO2 (R02488, EC 1.3.8.6). Catalysed by glutaryl-CoA dehydrogenase: UABHE_004607.
L-Lysine <=> D-Lysine (R00460, EC 5.1.1.10). Catalysed by amino-acid racemase: UABHE_002216.
L-2-Aminoadipate 6-semialdehyde <=> L-2-Aminoadipate (R13037). Catalysed by L-aminoadipate-semialdehyde dehydrogenase: UABHE_001614.
2-Oxoadipate <=> (R)-2-Hydroxyglutarate. 2-Oxoadipate + Oxygen <=> (R)-2-Hydroxyglutarate + CO2 (R13011, EC 1.13.11.93). Catalysed by 2-oxoadipate dioxygenase/decarboxylase: UABHE_003009.
3-(Imidazol-4-yl)-2-oxopropyl phosphate <=> L-Histidinol phosphate. L-Histidinol phosphate + 2-Oxoglutarate <=> 3-(Imidazol-4-yl)-2-oxopropyl phosphate + L-Glutamate (R03243, EC 2.6.1.9). Catalysed by histidinol-phosphate aminotransferase: hisC.
alpha-D-Glucose 6-phosphate <=> beta-D-Glucose 6-phosphate (R02739, EC 5.3.1.9). Catalysed by transaldolase / glucose-6-phosphate isomerase: UABHE_000884.
2-Phosphoglycolate <=> Glycolate. 2-Phosphoglycolate + H2O <=> Glycolate + Orthophosphate (R01334, EC 3.1.3.18). Catalysed by phosphoglycolate phosphatase: UABHE_006798.
L-Proline <=> L-Prolyl-[pcp]. L-Proline + Peptidyl-carrier protein + ATP <=> L-Prolyl-[pcp] + AMP + Diphosphate (R06746, EC 6.2.1.53). Catalysed by L-proline---[L-prolyl-carrier protein] ligase: UABHE_004251; peptidyl carrier protein: UABHE_004248.
L-Prolyl-[pcp] <=> Pyrrole-2-carbonyl-[pcp]. L-Prolyl-[pcp] + 2 Electron-transferring flavoprotein <=> Pyrrole-2-carbonyl-[pcp] + 2 Reduced electron-transferring flavoprotein (R06747, EC 1.3.8.14). Catalysed by L-prolyl-PCP dehydrogenase: UABHE_004252.
Uridine <=> alpha-D-Ribose 1-phosphate. Uridine + Orthophosphate <=> Uracil + alpha-D-Ribose 1-phosphate (R01876, EC 2.4.2.3). Catalysed by uridine phosphorylase: UABHE_005406.
2-Methoxy-6-all-trans-polyprenyl-1,4-benzoquinol <=> 5-Methoxy-2-methyl-3-(all-trans-polyprenyl)benzene-1,4-diol. S-Adenosyl-L-methionine + 2-Methoxy-6-all-trans-polyprenyl-1,4-benzoquinol <=> S-Adenosyl-L-homocysteine + 5-Methoxy-2-methyl-3-(all-trans-polyprenyl)benzene-1,4-diol (R09737, EC 2.1.1.201). Catalysed by demethylmenaquinone methyltransferase / 2-methoxy-6-polyprenyl-1,4-benzoquinol methylase: UABHE_004925, ubiE.
L-Aspartate 4-semialdehyde <=> (2S,4S)-4-Hydroxy-2,3,4,5-tetrahydrodipicolinate. L-Aspartate 4-semialdehyde + Pyruvate <=> (2S,4S)-4-Hydroxy-2,3,4,5-tetrahydrodipicolinate + H2O (R10147, EC 4.3.3.7). Catalysed by 4-hydroxy-tetrahydrodipicolinate synthase: hpaI (UABHE_003952).
meso-2,6-Diaminoheptanedioate <=> L-Lysine. meso-2,6-Diaminoheptanedioate <=> L-Lysine + CO2 (R00451, EC 4.1.1.20). Catalysed by diaminopimelate decarboxylase: UABHE_004228, lysA (UABHE_005189).
D-Glucuronate <=> L-Gulonate. L-Gulonate + NADP+ <=> D-Glucuronate + NADPH + H+ (R01481, EC 1.1.1.2). Catalysed by alcohol dehydrogenase (NADP+): UABHE_004138.
N-Succinyl-LL-2,6-diaminoheptanedioate <=> LL-2,6-Diaminoheptanedioate. N-Succinyl-LL-2,6-diaminoheptanedioate + H2O <=> Succinate + LL-2,6-Diaminoheptanedioate (R02734, EC 3.5.1.18). Catalysed by succinyl-diaminopimelate desuccinylase: UABHE_002309.
L-Homoserine <=> O-Phospho-L-homoserine. ATP + L-Homoserine <=> ADP + O-Phospho-L-homoserine (R01771, EC 2.7.1.39). Catalysed by homoserine kinase type II: UABHE_000559.
L-Cystathionine <=> L-Homocysteine. L-Cystathionine + H2O <=> L-Homocysteine + Ammonia + Pyruvate (R01286, EC 4.4.1.13). Catalysed by cysteine-S-conjugate beta-lyase: UABHE_002373.
L-Homocysteine <=> L-Methionine. 5-Methyltetrahydrofolate + L-Homocysteine <=> Tetrahydrofolate + L-Methionine (R00946, EC 2.1.1.13). Catalysed by 5-methyltetrahydrofolate--homocysteine methyltransferase: metH (UABHE_005475).
Cob(II)yrinate a,c diamide <=> Adenosyl cobyrinate a,c diamide. 2 ATP + 2 Cob(II)yrinate a,c diamide + [Reduced NADPH---hemoprotein reductase] <=> 2 Triphosphate + 2 Adenosyl cobyrinate a,c diamide + [Oxidized NADPH---hemoprotein reductase] (R12184, EC 2.5.1.17). Catalysed by cob(I)alamin adenosyltransferase: UABHE_000933.
Tetracycline <=> Chlortetracycline. Tetracycline + FADH2 + Cl- + Oxygen + H+ <=> Chlortetracycline + FAD + 2 H2O (R11478, EC 1.14.19.49). Catalysed by tetracycline 7-halogenase / FADH2 O2-dependent halogenase: UABHE_004247, UABHE_004920.
Glycine <=> Iminoglycine. Glycine + Oxygen <=> Iminoglycine + Hydrogen peroxide (R07463, EC 1.4.3.19). Catalysed by glycine oxidase: UABHE_000928.
(Z)-But-2-ene-1,2,3-tricarboxylate <=> (2S,3R)-3-Hydroxybutane-1,2,3-tricarboxylate. (2S,3R)-3-Hydroxybutane-1,2,3-tricarboxylate <=> (Z)-But-2-ene-1,2,3-tricarboxylate + H2O (R04425, EC 4.2.1.99). Catalysed by aconitate hydratase 2 / 2-methylisocitrate dehydratase: UABHE_006181.
GDP-mannose <=> GDP-L-galactose (R00889, EC 5.1.3.18). Catalysed by GDP-D-mannose 3', 5'-epimerase: UABHE_006222.
Pyruvate <=> L-Alanine. L-Alanine + 2-Oxoglutarate <=> Pyruvate + L-Glutamate (R00258, EC 2.6.1.2). Catalysed by alanine-synthesizing transaminase: UABHE_001873.
(6Z,9Z,12Z,15Z,18Z,21Z)-Tetracosahexaenoyl-CoA => (2E,6Z,9Z,12Z,15Z,18Z,21Z)-Tetracosaheptaenoyl-CoA. (6Z,9Z,12Z,15Z,18Z,21Z)-Tetracosahexaenoyl-CoA + Oxygen <=> (2E,6Z,9Z,12Z,15Z,18Z,21Z)-Tetracosaheptaenoyl-CoA + Hydrogen peroxide (R07934, EC 1.3.3.6). Catalysed by acyl-CoA oxidase: UABHE_001046.
(6Z,9Z,12Z,15Z,18Z)-Tetracosapentaenoyl-CoA => (2E,6Z,9Z,12Z,15Z,18Z)-Tetracosahexaenoyl-CoA. (6Z,9Z,12Z,15Z,18Z)-Tetracosapentaenoyl-CoA + Oxygen <=> (2E,6Z,9Z,12Z,15Z,18Z)-Tetracosahexaenoyl-CoA + Hydrogen peroxide (R07950, EC 1.3.3.6). Catalysed by acyl-CoA oxidase: UABHE_001046.
N-Acetylornithine + Carbamoyl phosphate <=> N-Acetyl-L-citrulline. Carbamoyl phosphate + N-Acetylornithine <=> Orthophosphate + N-Acetyl-L-citrulline (R07245, EC 2.1.3.9). Catalysed by N-acetylornithine carbamoyltransferase: UABHE_003116.
N-(L-Arginino)succinate <=> L-Arginine + Fumarate. N-(L-Arginino)succinate <=> Fumarate + L-Arginine (R01086, EC 4.3.2.1). Catalysed by argininosuccinate lyase: UABHE_004572.
Anthraniloyl-CoA <=> 2-Methylquinolin-4-ol. Anthraniloyl-CoA + 2 Malonyl-CoA <=> 2-Methylquinolin-4-ol + 3 CO2 + 3 CoA (R12049, EC 2.3.1.-). Catalysed by acyl carrier protein: UABHE_000370, UABHE_002615, UABHE_005959.
Indoleglycerol phosphate <=> Indole. Indoleglycerol phosphate <=> Indole + D-Glyceraldehyde 3-phosphate (R02340, EC 4.2.1.20). Catalysed by tryptophan synthase alpha chain: trpA; tryptophan synthase beta chain: trpB.
Acetate <=> Acetyl-CoA. ATP + Acetate + CoA <=> AMP + Diphosphate + Acetyl-CoA (R00235, EC 6.2.1.1). Catalysed by acetyl-CoA synthetase: acs (UABHE_005071).
2-Aminomuconate semialdehyde <=> 2-Aminomuconate. 2-Aminomuconate semialdehyde + NAD+ + H2O <=> 2-Aminomuconate + H+ + NADH (R03889, EC 1.2.1.32). Catalysed by aminomuconate-semialdehyde/2-hydroxymuconate-6-semialdehyde dehydrogenase: UABHE_003685.
5,10-Methylenetetrahydrofolate <=> 5-Methyltetrahydrofolate. 5-Methyltetrahydrofolate + NAD+ <=> 5,10-Methylenetetrahydrofolate + NADH + H+ (R07168, EC 1.5.1.54). Catalysed by methylenetetrahydrofolate reductase (NADH): metF (UABHE_005394).
2-Oxo-3-hydroxy-4-phosphobutanoate <=> O-Phospho-4-hydroxy-L-threonine. O-Phospho-4-hydroxy-L-threonine + 2-Oxoglutarate <=> 2-Oxo-3-hydroxy-4-phosphobutanoate + L-Glutamate (R05085, EC 2.6.1.52). Catalysed by phosphoserine aminotransferase: serC.
Pyridoxine phosphate <=> Pyridoxal phosphate. Pyridoxine phosphate + Oxygen <=> Hydrogen peroxide + Pyridoxal phosphate (R00278, EC 1.4.3.5). Catalysed by pyridoxamine 5'-phosphate oxidase: pdxH (UABHE_003487).
L-4-Hydroxyphenylglycine + L-Arginine + L-Serine <=> Nocardicin G. 5 ATP + 3 L-4-Hydroxyphenylglycine + L-Arginine + L-Serine + H2O <=> 5 AMP + 5 Diphosphate + Nocardicin G + L-4-Hydroxyphenylglycyl-L-arginine (R10880). Catalysed by MbtH protein: UABHE_005458.
2-Dehydro-3-deoxy-6-phospho-D-galactonate <=> D-Glyceraldehyde 3-phosphate. 2-Dehydro-3-deoxy-6-phospho-D-galactonate <=> Pyruvate + D-Glyceraldehyde 3-phosphate (R01064, EC 4.1.2.21). Catalysed by 2-dehydro-3-deoxyphosphogalactonate aldolase: UABHE_000544.
6-Hydroxypseudooxynicotine <=> 2,6-Dihydroxypseudooxynicotine. 6-Hydroxypseudooxynicotine + Acceptor + H2O <=> 2,6-Dihydroxypseudooxynicotine + Reduced acceptor (R07514, EC 1.5.99.14). Catalysed by 6-hydroxypseudooxynicotine dehydrogenase subunit alpha: UABHE_003509.
Cadaverine <=> 5-Aminopentanal. Cadaverine + 2-Oxoglutarate <=> 5-Aminopentanal + L-Glutamate (R12214, EC 2.6.1.82). Catalysed by putrescine aminotransferase: UABHE_005281.
Thiamin monophosphate <=> Thiamine. Thiamin monophosphate + H2O <=> Thiamine + Orthophosphate (R02135, EC 3.1.3.100). Catalysed by ribosome biogenesis GTPase / thiamine phosphate phosphatase: rsgA (UABHE_000155), rsgA (UABHE_005599).
Thiamine <=> Thiamin diphosphate. ATP + Thiamine <=> AMP + Thiamin diphosphate (R00619, EC 2.7.6.2). Catalysed by thiamine pyrophosphokinase: UABHE_000157.
L-Tryptophan <=> Tryptamine. L-Tryptophan <=> Tryptamine + CO2 (R00685, EC 4.1.1.105, 4.1.1.28). Catalysed by aromatic-L-amino-acid/L-tryptophan decarboxylase: UABHE_001939.
2-trans,6-trans-Farnesal <=> Farnesoic acid. 2-trans,6-trans-Farnesal + NAD+ + H2O <=> Farnesoic acid + NADH + H+ (R08146, EC 1.2.1.3). Catalysed by aldehyde dehydrogenase (NAD+): UABHE_000256, UABHE_004382.
5,6-Dihydrouracil <=> 3-Ureidopropionate. 5,6-Dihydrouracil + H2O <=> 3-Ureidopropionate (R02269, EC 3.5.2.2). Catalysed by dihydropyrimidinase: hydA (UABHE_006713).
(R)-5,6-Dihydrothymine <=> (R)-3-Ureidoisobutyrate. (R)-5,6-Dihydrothymine + H2O <=> (R)-3-Ureidoisobutyrate (R03055, EC 3.5.2.2). Catalysed by dihydropyrimidinase: hydA.
Starch <=> Maltodextrin. Starch + n H2O <=> (n+1) Maltodextrin (R11261, EC 3.2.1.68). Catalysed by isoamylase: UABHE_004957, UABHE_005464.
L-Threonine <=> 2-Oxobutanoate. L-Threonine <=> 2-Oxobutanoate + Ammonia (R00996, EC 4.3.1.19). Catalysed by threonine dehydratase: UABHE_001449.
7,8-Dihydroneopterin 3'-triphosphate <=> 6-Pyruvoyltetrahydropterin. 7,8-Dihydroneopterin 3'-triphosphate <=> 6-Pyruvoyltetrahydropterin + Triphosphate (R04286, EC 4.2.3.12). Catalysed by 6-pyruvoyltetrahydropterin/6-carboxytetrahydropterin synthase: queD.
3'-Demethylstaurosporine <=> Staurosporine. S-Adenosyl-L-methionine + 3'-Demethylstaurosporine <=> S-Adenosyl-L-homocysteine + Staurosporine (R05757, EC 2.1.1.139). Catalysed by O-methyltransferase StaMB: UABHE_005282.
L-Tyrosine <=> Tyramine. L-Tyrosine <=> Tyramine + CO2 (R00736, EC 4.1.1.28). Catalysed by aromatic-L-amino-acid/L-tryptophan decarboxylase: UABHE_001939.
UDP-N-acetyl-alpha-D-glucosamine <=> UDP-N-acetyl-3-(1-carboxyvinyl)-D-glucosamine. Phosphoenolpyruvate + UDP-N-acetyl-alpha-D-glucosamine <=> UDP-N-acetyl-3-(1-carboxyvinyl)-D-glucosamine + Orthophosphate (R00660, EC 2.5.1.7). Catalysed by UDP-N-acetylglucosamine 1-carboxyvinyltransferase: murA (UABHE_006002).
UDP-N-acetyl-3-(1-carboxyvinyl)-D-glucosamine <=> UDP-N-acetylmuramate. UDP-N-acetylmuramate + NAD+ <=> UDP-N-acetyl-3-(1-carboxyvinyl)-D-glucosamine + NADH + H+ (R03191, EC 1.3.1.98). Catalysed by UDP-N-acetylmuramate dehydrogenase: murB (UABHE_005153).
UDP-N-acetyl-3-(1-carboxyvinyl)-D-glucosamine <=> UDP-N-acetylmuramate. UDP-N-acetylmuramate + NADP+ <=> UDP-N-acetyl-3-(1-carboxyvinyl)-D-glucosamine + NADPH + H+ (R03192, EC 1.3.1.98). Catalysed by UDP-N-acetylmuramate dehydrogenase: murB.
Phosphoenolpyruvate <=> (2R)-O-Phospho-3-sulfolactate. (2R)-O-Phospho-3-sulfolactate <=> Sulfite + Phosphoenolpyruvate (R07476, EC 4.4.1.19). Catalysed by phosphosulfolactate synthase: UABHE_004573.
(2R)-3-Sulfolactate <=> 3-Sulfopyruvate. (2R)-3-Sulfolactate + NAD+ <=> 3-Sulfopyruvate + NADH + H+ (R07136, EC 1.1.1.37). Catalysed by malate dehydrogenase: UABHE_002945.
L-Arginine <=> L-Ornithine + Urea. L-Arginine + H2O <=> L-Ornithine + Urea (R00551, EC 3.5.3.1). Catalysed by arginase: rocF (UABHE_002129).
Propanoyl-CoA <=> Propenoyl-CoA. Electron-transferring flavoprotein + Propanoyl-CoA <=> Reduced electron-transferring flavoprotein + Propenoyl-CoA (R04432, EC 1.3.8.1). Catalysed by butyryl-CoA dehydrogenase: UABHE_002132, UABHE_002757.
Propanoyl-CoA <=> Propenoyl-CoA. Propanoyl-CoA + Oxygen <=> Propenoyl-CoA + Hydrogen peroxide (R12356, EC 1.3.3.6). Catalysed by acyl-CoA oxidase: UABHE_001046.
O-Phospho-L-homoserine <=> L-Threonine. O-Phospho-L-homoserine + H2O <=> L-Threonine + Orthophosphate (R01466, EC 4.2.3.1). Catalysed by threonine synthase: thrC (UABHE_000752).
N-Acylsphingosine <=> Sphingosine. N-Acylsphingosine + H2O <=> Fatty acid + Sphingosine (R01494, EC 3.5.1.23). Catalysed by neutral ceramidase: UABHE_000543, UABHE_000840, UABHE_005032, UABHE_005640.
Nitrate <=> Nitrite. Nitrite + Acceptor + H2O <=> Nitrate + Reduced acceptor (R00798, EC 1.7.99.-). Catalysed by nitrate reductase (cytochrome): UABHE_004883.
Nitrate <=> Nitrite. 2 Ferrocytochrome + Nitrate <=> 2 Ferricytochrome + Nitrite + H2O (R03071, EC 1.9.6.1). Catalysed by nitrate reductase (cytochrome): UABHE_004883.
3-Aminopropanal <=> beta-Alanine. 3-Aminopropanal + NAD+ + H2O <=> beta-Alanine + NADH + H+ (R00904, EC 1.2.1.3). Catalysed by aldehyde dehydrogenase (NAD+): UABHE_000256, UABHE_004382.
UDP-N-acetyl-alpha-D-glucosamine <=> UDP-N-acetyl-2-amino-2-deoxy-D-glucuronate. UDP-N-acetyl-alpha-D-glucosamine + 2 NAD+ + H2O <=> UDP-N-acetyl-2-amino-2-deoxy-D-glucuronate + 2 NADH + 2 H+ (R00421, EC 1.1.1.136). Catalysed by UDP-N-acetyl-D-glucosamine dehydrogenase: UABHE_003175.
UDP-2-acetamido-2-deoxy-alpha-D-ribo-hex-3-uluronate <=> UDP-2-acetamido-3-amino-2,3-dideoxy-alpha-D-glucuronate. UDP-2-acetamido-2-deoxy-alpha-D-ribo-hex-3-uluronate + L-Glutamate <=> UDP-2-acetamido-3-amino-2,3-dideoxy-alpha-D-glucuronate + 2-Oxoglutarate (R10141, EC 2.6.1.98). Catalysed by UDP-2-acetamido-2-deoxy-ribo-hexuluronate aminotransferase: UABHE_006224.
Decaprenol phosphate + UDP-N-acetyl-D-glucosamine <=> GlcNAc-pyrophosphoryldecaprenol. UDP-N-acetyl-D-glucosamine + Decaprenol phosphate <=> UMP + GlcNAc-pyrophosphoryldecaprenol (R12075, EC 2.7.8.35). Catalysed by UDP-GlcNAc:undecaprenyl-phosphate/decaprenyl-phosphate GlcNAc-1-phosphate transferase: UABHE_002926, UABHE_003506.
1D-myo-Inositol 3-phosphate <=> myo-Inositol. 1D-myo-Inositol 3-phosphate + H2O <=> myo-Inositol + Orthophosphate (R01187, EC 3.1.3.25). Catalysed by myo-inositol-1(or 4)-monophosphatase: UABHE_000691, UABHE_003448.
N4-Acetylaminobutanal <=> 4-Acetamidobutanoate. N4-Acetylaminobutanal + NAD+ + H2O <=> 4-Acetamidobutanoate + NADH + H+ (R05050, EC 1.2.1.3). Catalysed by aldehyde dehydrogenase (NAD+): UABHE_000256, UABHE_004382.
5-Hydroxy-L-tryptophan <=> Serotonin. 5-Hydroxy-L-tryptophan <=> Serotonin + CO2 (R02701, EC 4.1.1.28). Catalysed by aromatic-L-amino-acid/L-tryptophan decarboxylase: UABHE_001939.
3,4-Dihydroxy-L-phenylalanine <=> Dopamine. 3,4-Dihydroxy-L-phenylalanine <=> Dopamine + CO2 (R02080, EC 4.1.1.28). Catalysed by aromatic-L-amino-acid/L-tryptophan decarboxylase: UABHE_001939.
L-Arginine <=> Guanidinoacetate. L-Arginine + Glycine <=> L-Ornithine + Guanidinoacetate (R00565, EC 2.1.4.1). Catalysed by glycine amidinotransferase: UABHE_004238.
(S)-Malate <=> Pyruvate + CO2. (S)-Malate + NADP+ <=> Pyruvate + CO2 + NADPH + H+ (R00216, EC 1.1.1.40). Catalysed by malate dehydrogenase (oxaloacetate-decarboxylating)(NADP+): UABHE_004491.
Sulfate <=> Adenylyl sulfate. ATP + Sulfate <=> Diphosphate + Adenylyl sulfate (R00529, EC 2.7.7.4). Catalysed by bifunctional enzyme CysN/CysC: UABHE_006567; sulfate adenylyltransferase subunit 2: cysD (UABHE_006566).
Adenylyl sulfate <=> 3'-Phosphoadenylyl sulfate. ATP + Adenylyl sulfate <=> ADP + 3'-Phosphoadenylyl sulfate (R00509, EC 2.7.1.25). Catalysed by adenylylsulfate kinase: cysC (UABHE_006436); bifunctional enzyme CysN/CysC: UABHE_006567.
(R)-2-Methylmalate <=> 2-Methylmaleate. (R)-2-Methylmalate <=> 2-Methylmaleate + H2O (R03896, EC 4.2.1.35). Catalysed by 3-isopropylmalate/(R)-2-methylmalate dehydratase large subunit: lysF (UABHE_005666).
2-Methylmaleate <=> D-erythro-3-Methylmalate. 2-Methylmaleate + H2O <=> D-erythro-3-Methylmalate (R03898, EC 4.2.1.35). Catalysed by 3-isopropylmalate/(R)-2-methylmalate dehydratase large subunit: lysF.
D-erythro-3-Methylmalate <=> 2-Oxobutanoate. 2-Oxobutanoate + CO2 + NADH + H+ <=> D-erythro-3-Methylmalate + NAD+ (R00994, EC 1.1.1.85). Catalysed by 3-isopropylmalate dehydrogenase: UABHE_000773.
UDP-alpha-D-galactose <=> UDP-glucose. UDP-glucose <=> UDP-alpha-D-galactose (R00291, EC 5.1.3.2). Catalysed by UDP-glucose 4-epimerase: UABHE_001315, UABHE_005861, galE (UABHE_006461).
Monodechloroaminopyrrolnitrin <=> Aminopyrrolnitrin. Monodechloroaminopyrrolnitrin + FADH2 + Cl- + Oxygen + H+ <=> Aminopyrrolnitrin + FAD + 2 H2O (R11106, EC 1.14.19.-). Catalysed by tetracycline 7-halogenase / FADH2 O2-dependent halogenase: UABHE_004247, UABHE_004920.
2,5-Dioxopentanoate <=> 2-Oxoglutarate. 2,5-Dioxopentanoate + NADP+ + H2O <=> 2-Oxoglutarate + NADPH + H+ (R00264, EC 1.2.1.3). Catalysed by aldehyde dehydrogenase (NAD+): UABHE_000256, UABHE_004382.
L-Ornithine <=> L-Glutamate 5-semialdehyde. L-Ornithine + 2-Oxoglutarate <=> L-Glutamate 5-semialdehyde + L-Glutamate (R00667, EC 2.6.1.13). Catalysed by ornithine--oxo-acid transaminase: rocD (UABHE_003138).
1,6-Anhydro-N-acetyl-beta-muramate <=> N-Acetylmuramic acid 6-phosphate. ATP + 1,6-Anhydro-N-acetyl-beta-muramate + H2O <=> ADP + N-Acetylmuramic acid 6-phosphate (R12755, EC 2.7.1.170). Catalysed by anhydro-N-acetylmuramic acid kinase: UABHE_004510.
alpha-D-Glucose 6-phosphate <=> D-Glucose 1-phosphate. D-Glucose 1-phosphate <=> alpha-D-Glucose 6-phosphate (R00959, EC 5.4.2.2). Catalysed by phosphomannomutase / phosphoglucomutase: UABHE_001311.
alpha-Isopropylmalate <=> 2-Isopropylmaleate + H2O (R03968, EC 4.2.1.33). Catalysed by 3-isopropylmalate/(R)-2-methylmalate dehydratase large subunit: lysF.
(2R,3S)-3-Isopropylmalate <=> 2-Isopropylmaleate + H2O (R04001, EC 4.2.1.33). Catalysed by 3-isopropylmalate/(R)-2-methylmalate dehydratase large subunit: lysF.
(2R,3S)-3-Isopropylmalate <=> (2S)-2-Isopropyl-3-oxosuccinate. (2R,3S)-3-Isopropylmalate + NAD+ <=> (2S)-2-Isopropyl-3-oxosuccinate + NADH + H+ (R04426, EC 1.1.1.85). Catalysed by 3-isopropylmalate dehydrogenase: UABHE_000773.
L-Ornithine <=> D-Ornithine (R00672, EC 5.1.1.10). Catalysed by amino-acid racemase: UABHE_002216.
L-Arogenate <=> L-Phenylalanine. L-Arogenate <=> L-Phenylalanine + H2O + CO2 (R00691, EC 4.2.1.51, 4.2.1.91). Catalysed by cyclohexadienyl dehydratase: UABHE_006547.
gamma-L-Glutamyl-L-cysteine <=> Glutathione. ATP + gamma-L-Glutamyl-L-cysteine + Glycine <=> ADP + Orthophosphate + Glutathione (R00497, EC 6.3.2.3). Catalysed by glutathione synthase: gshB (UABHE_000748).
Sphingosine 1-phosphate <=> Ethanolamine phosphate. Sphingosine 1-phosphate <=> Ethanolamine phosphate + Hexadecenal (R06516, EC 4.1.2.27). Catalysed by sphinganine-1-phosphate aldolase: UABHE_003595.
UDP-N-acetyl-alpha-D-glucosamine <=> UDP-N-acetyl-D-mannosamine (R00420, EC 5.1.3.14). Catalysed by UDP-N-acetylglucosamine 2-epimerase (non-hydrolysing): wecB (UABHE_002859).
Hexadecanoic acid <=> Palmitoyl-CoA. ATP + Hexadecanoic acid + CoA <=> AMP + Palmitoyl-CoA + Diphosphate (R01280, EC 6.2.1.3). Catalysed by long-chain-fatty-acid---CoA ligase: UABHE_002024, UABHE_002330, UABHE_002996, UABHE_005521.
D-Ribose 5-phosphate <=> 5-Phospho-alpha-D-ribose 1-diphosphate. ATP + D-Ribose 5-phosphate <=> AMP + 5-Phospho-alpha-D-ribose 1-diphosphate (R01049, EC 2.7.6.1). Catalysed by ribose-phosphate pyrophosphokinase: UABHE_002600.
ADP + Orthophosphate <=> ATP + H2O. ATP + H2O <=> ADP + Orthophosphate (R00086, EC 3.6.1.15). Catalysed by nucleoside-triphosphatase: UABHE_000964.
D-Ribose 5-phosphate + D-Glyceraldehyde 3-phosphate + L-Glutamine <=> Pyridoxal phosphate. D-Ribose 5-phosphate + D-Glyceraldehyde 3-phosphate + L-Glutamine <=> Pyridoxal phosphate + L-Glutamate + 3 H2O + Orthophosphate (R10089, EC 4.3.3.6). Catalysed by pyridoxal 5'-phosphate synthase pdxS subunit: pdxS (UABHE_000518); pyridoxal 5'-phosphate synthase pdxT subunit: pdxT (UABHE_000519).
2-Oxoadipate <=> Glutaryl-CoA. 2-Oxoadipate + CoA + NAD+ <=> Glutaryl-CoA + CO2 + NADH + H+ (R01933, EC 1.2.1.-). Catalysed by dihydrolipoyl dehydrogenase: lpdA; 2-oxoglutarate dehydrogenase E2 component (dihydrolipoamide succinyltransferase): odhB, UABHE_006701.
Malonyl-[acyl-carrier protein] + Hexadecanoyl-[acp] <=> 3-Oxostearoyl-[acp]. Hexadecanoyl-[acp] + Malonyl-[acyl-carrier protein] <=> 3-Oxostearoyl-[acp] + Acyl-carrier protein + CO2 (R07762, EC 2.3.1.179, 2.3.1.41, 2.3.1.-). Catalysed by 3-oxoacyl-[acyl-carrier-protein] synthase I: UABHE_005960, UABHE_006827; 3-oxoacyl-[acyl-carrier-protein] synthase II: fabF, UABHE_004756; fatty acid synthase, bacteria type: UABHE_005147.
3-Oxostearoyl-[acp] <=> (3R)-3-Hydroxyoctadecanoyl-[acyl-carrier protein]. 3-Oxostearoyl-[acp] + NADPH + H+ <=> (3R)-3-Hydroxyoctadecanoyl-[acyl-carrier protein] + NADP+ (R07763, EC 1.1.1.100, 2.3.1.-). Catalysed by 3-oxoacyl-[acyl-carrier protein] reductase: UABHE_003197, UABHE_004082, fabG, UABHE_005520; fatty acid synthase, bacteria type: UABHE_005147.
(3R)-3-Hydroxyoctadecanoyl-[acyl-carrier protein] <=> (2E)-Octadecenoyl-[acp]. (3R)-3-Hydroxyoctadecanoyl-[acyl-carrier protein] <=> (2E)-Octadecenoyl-[acp] + H2O (R07764, EC 2.3.1.-). Catalysed by 3-hydroxyacyl-[acyl-carrier-protein] dehydratase: UABHE_005965; fatty acid synthase, bacteria type: UABHE_005147.
(2E)-Octadecenoyl-[acp] <=> Octadecanoyl-[acyl-carrier protein]. (2E)-Octadecenoyl-[acp] + NADH + H+ <=> Octadecanoyl-[acyl-carrier protein] + NAD+ (R07765, EC 2.3.1.-). Catalysed by fatty acid synthase, bacteria type: UABHE_005147.
Octanoic acid <=> [Lipoyl-carrier protein E2]-N6-octanoyl-L-lysine. ATP + Octanoic acid + Lipoyl-carrier protein E2 <=> [Lipoyl-carrier protein E2]-N6-octanoyl-L-lysine + AMP + Diphosphate (R12429, EC 6.3.1.20). Catalysed by lipoate---protein ligase: UABHE_005039, UABHE_006120.
Retinol <=> Retinal. Retinol + NAD+ <=> Retinal + NADH + H+ (R02124, EC 1.1.1.1). Catalysed by S-(hydroxymethyl)glutathione dehydrogenase / alcohol dehydrogenase: UABHE_005080.
CoA <=> Acyl-carrier protein. CoA + Apo-[acyl-carrier protein] <=> Adenosine 3',5'-bisphosphate + Acyl-carrier protein (R01625, EC 2.7.8.7, 2.7.8.-). Catalysed by holo-[acyl-carrier protein] synthase: acpS (UABHE_005146); 4'-phosphopantetheinyl transferase: UABHE_005025.
Hexadecanoyl-[acp] <=> Palmitoyl-CoA. Hexadecanoyl-[acp] + CoA <=> Palmitoyl-CoA + Acyl-carrier protein (R10700, EC 2.3.1.-). Catalysed by fatty acid synthase, bacteria type: UABHE_005147.
Malonyl-CoA <=> 3-Hydroxyhexadeca-4,6,8,10,12,14-hexaenoyl-[acp]. 8 Malonyl-CoA + 7 NADPH + 7 H+ + Acyl-carrier protein <=> 3-Hydroxyhexadeca-4,6,8,10,12,14-hexaenoyl-[acp] + 8 CoA + 8 CO2 + 6 H2O + 7 NADP+ (R11435). Catalysed by enediyne polyketide synthase: UABHE_003392.
Acetoacetyl-CoA <=> Acetoacetate. ATP + Acetoacetate + CoA <=> AMP + Diphosphate + Acetoacetyl-CoA (R01357, EC 6.2.1.16). Catalysed by acetoacetyl-CoA synthetase: UABHE_001090.
Acetoacetyl-CoA <=> (S)-3-Hydroxybutanoyl-CoA. (S)-3-Hydroxybutanoyl-CoA + NADP+ <=> Acetoacetyl-CoA + NADPH + H+ (R01976, EC 1.1.1.157). Catalysed by 3-hydroxybutyryl-CoA dehydrogenase: UABHE_002179, UABHE_005575.
(S)-3-Hydroxybutanoyl-CoA <=> (R)-3-Hydroxybutanoyl-CoA (R03276, EC 5.1.2.3). Catalysed by 3-hydroxyacyl-CoA dehydrogenase / enoyl-CoA hydratase / 3-hydroxybutyryl-CoA epimerase: UABHE_002235.
(R)-3-Hydroxybutanoyl-CoA <=> Poly-beta-hydroxybutyrate. n (R)-3-Hydroxybutanoyl-CoA <=> Poly-beta-hydroxybutyrate + n CoA (R04254, EC 2.3.1.304). Catalysed by poly[(R)-3-hydroxyalkanoate] polymerase subunit PhaC: UABHE_005519.
Propanoyl-CoA <=> 2-Methylacetoacetyl-CoA. Propanoyl-CoA + Acetyl-CoA <=> CoA + 2-Methylacetoacetyl-CoA (R00927, EC 2.3.1.16). Catalysed by acetyl-CoA acyltransferase: UABHE_000550, UABHE_002077, UABHE_002236.
L-Glutamate <=> L-Glutamine. L-Glutamine + H2O <=> L-Glutamate + Ammonia (R00256, EC 3.5.1.2). Catalysed by glutaminase: glsA (UABHE_002111).
2-Oxoglutarate <=> L-Glutamate. 2 L-Glutamate + NADP+ <=> L-Glutamine + 2-Oxoglutarate + NADPH + H+ (R00114, EC 1.4.1.13). Catalysed by glutamate synthase (NADPH) small chain: UABHE_004153.
L-Glutamate <=> (S)-1-Pyrroline-5-carboxylate. (S)-1-Pyrroline-5-carboxylate + NAD+ + 2 H2O <=> L-Glutamate + NADH + H+ (R00707, EC 1.2.1.88). Catalysed by 1-pyrroline-5-carboxylate dehydrogenase: pruA.
2-Oxoglutarate <=> L-Glutamate. L-Glutamate + NAD+ + H2O <=> 2-Oxoglutarate + Ammonia + NADH + H+ (R00243, EC 1.4.1.2). Catalysed by glutamate dehydrogenase: UABHE_002045.
Glycine + 2-Oxoglutarate <=> Glyoxylate + L-Glutamate. Glycine + H2O + Oxygen <=> Glyoxylate + Ammonia + Hydrogen peroxide (R00366, EC 1.4.3.3). Catalysed by D-amino-acid oxidase: UABHE_001582.
(4R)-4-Hydroxy-2-oxoglutarate <=> L-erythro-4-Hydroxyglutamate. L-erythro-4-Hydroxyglutamate + 2-Oxoglutarate <=> (4R)-4-Hydroxy-2-oxoglutarate + L-Glutamate (R05052, EC 2.6.1.1). Catalysed by aspartate aminotransferase: UABHE_000195, UABHE_001519, UABHE_002055.
L-erythro-4-Hydroxyglutamate <=> L-1-Pyrroline-3-hydroxy-5-carboxylate. L-1-Pyrroline-3-hydroxy-5-carboxylate + NAD+ + 2 H2O <=> L-erythro-4-Hydroxyglutamate + NADH + H+ (R04444, EC 1.2.1.88). Catalysed by 1-pyrroline-5-carboxylate dehydrogenase: pruA.
L-erythro-4-Hydroxyglutamate <=> L-1-Pyrroline-3-hydroxy-5-carboxylate. L-1-Pyrroline-3-hydroxy-5-carboxylate + NADP+ + 2 H2O <=> L-erythro-4-Hydroxyglutamate + NADPH + H+ (R04445, EC 1.2.1.88). Catalysed by 1-pyrroline-5-carboxylate dehydrogenase: pruA.
L-erythro-4-Hydroxyglutamate <=> L-4-Hydroxyglutamate semialdehyde. L-erythro-4-Hydroxyglutamate + NADH + H+ <=> L-4-Hydroxyglutamate semialdehyde + NAD+ + H2O (R05051, EC 1.2.1.88). Catalysed by 1-pyrroline-5-carboxylate dehydrogenase: pruA.
Pyridoxine <=> Pyridoxine phosphate. ATP + Pyridoxine <=> ADP + Pyridoxine phosphate (R01909, EC 2.7.1.35). Catalysed by pyridoxine kinase: UABHE_006594.
Glycine <=> L-2-Amino-3-oxobutanoic acid. Acetyl-CoA + Glycine <=> CoA + L-2-Amino-3-oxobutanoic acid (R00371, EC 2.3.1.29). Catalysed by glycine C-acetyltransferase: kbl (UABHE_000745).
Glycine <=> L-Threonine. L-Threonine <=> Glycine + Acetaldehyde (R00751, EC 4.1.2.48). Catalysed by threonine aldolase: ltaE (UABHE_002119).
Ammonia <=> Carbamoyl phosphate. ATP + Ammonia + HCO3- <=> ADP + Carbamoyl phosphate + H2O (R00150, EC 2.7.2.2). Catalysed by carbamate kinase: arcC (UABHE_006444).
Acetate <=> Acetyl adenylate. ATP + Acetate <=> Diphosphate + Acetyl adenylate (R00316, EC 6.2.1.1). Catalysed by acetyl-CoA synthetase: acs.
Acetyl adenylate <=> Acetyl-CoA. Acetyl adenylate + CoA <=> AMP + Acetyl-CoA (R00236, EC 6.2.1.1). Catalysed by acetyl-CoA synthetase: acs.
Acetaldehyde <=> Acetate. Acetaldehyde + NAD+ + H2O <=> Acetate + NADH + H+ (R00710, EC 1.2.1.3). Catalysed by aldehyde dehydrogenase (NAD+): UABHE_000256, UABHE_004382.
alpha-D-Ribose 1,2-cyclic phosphate 5-phosphate <=> D-Ribose 1,5-bisphosphate. alpha-D-Ribose 1,2-cyclic phosphate 5-phosphate + H2O <=> D-Ribose 1,5-bisphosphate (R10205, EC 3.1.4.55). Catalysed by phosphoribosyl 1,2-cyclic phosphate phosphodiesterase: UABHE_000651.
(S)-Lactate <=> Lactoyl-CoA. Lactoyl-CoA + Propanoate <=> (S)-Lactate + Propanoyl-CoA (R01449, EC 2.8.3.1). Catalysed by propionate CoA-transferase: UABHE_002418.
Pyruvate <=> L-Cysteine. L-Cysteine + H2O <=> Hydrogen sulfide + Pyruvate + Ammonia (R00782, EC 4.4.1.1, 4.4.1.13). Catalysed by cystathionine gamma-lyase: UABHE_000621; cysteine-S-conjugate beta-lyase: UABHE_002373.
L-Cystine <=> Thiocysteine. L-Cystine + H2O <=> Pyruvate + Ammonia + Thiocysteine (R02408, EC 4.4.1.1, 4.4.1.13). Catalysed by cystathionine gamma-lyase: UABHE_000621; cysteine-S-conjugate beta-lyase: UABHE_002373.
L-Cysteate <=> 3-Sulfopyruvate. L-Cysteate + 2-Oxoglutarate <=> 3-Sulfopyruvate + L-Glutamate (R02433, EC 2.6.1.1). Catalysed by aspartate aminotransferase: UABHE_000195, UABHE_001519, UABHE_002055.
